A KEGG organism pathway
Organism: Pseudonocardia sp. EC080625-04 (Prokaryotes > Bacteria > Actinomycetota > Pseudonocardia)
The steps and any description are KEGG's general ones. This genome's genes are matched to them by orthology.

Reaction sequence 1
Step 1: Phosphatidylethanolamine => Phosphatidyl-N-methylethanolamine. S-Adenosyl-L-methionine + Phosphatidylethanolamine <=> S-Adenosyl-L-homocysteine + Phosphatidyl-N-methylethanolamine (R02056, EC 2.1.1.17). Catalysed by phosphatidylethanolamine/phosphatidyl-N-methylethanolamine N-methyltransferase: FRP1_18405, FRP1_14590.
Step 2: Phosphatidyl-N-methylethanolamine => Phosphatidyl-N-dimethylethanolamine. S-Adenosyl-L-methionine + Phosphatidyl-N-methylethanolamine <=> S-Adenosyl-L-homocysteine + Phosphatidyl-N-dimethylethanolamine (R03424, EC 2.1.1.71). Catalysed by phosphatidylethanolamine/phosphatidyl-N-methylethanolamine N-methyltransferase: FRP1_18405, FRP1_14590.
Step 3: Phosphatidyl-N-dimethylethanolamine => Phosphatidylcholine. S-Adenosyl-L-methionine + Phosphatidyl-N-dimethylethanolamine <=> S-Adenosyl-L-homocysteine + Phosphatidylcholine (R01320, EC 2.1.1.71). Catalysed by phosphatidylethanolamine/phosphatidyl-N-methylethanolamine N-methyltransferase: FRP1_18405, FRP1_14590.

Reaction sequence 2
Step 1: Phosphatidate => CDP-diacylglycerol. CTP + Phosphatidate <=> Diphosphate + CDP-diacylglycerol (R01799, EC 2.7.7.41). Catalysed by phosphatidate cytidylyltransferase: FRP1_18680.
Step 2: CDP-diacylglycerol => Phosphatidylserine. CDP-diacylglycerol + L-Serine <=> CMP + Phosphatidylserine (R01800, EC 2.7.8.8). Catalysed by CDP-diacylglycerol---serine O-phosphatidyltransferase: FRP1_00275.
Step 3: Phosphatidylserine => Phosphatidylethanolamine. Phosphatidylserine <=> Phosphatidylethanolamine + CO2 (R02055, EC 4.1.1.65). Catalysed by phosphatidylserine decarboxylase: FRP1_00270.

Further reactions
- 1,2-Diacyl-sn-glycerol => Phosphatidate. ATP + 1,2-Diacyl-sn-glycerol <=> ADP + Phosphatidate (R02240, EC 2.7.1.107). Catalysed by diacylglycerol kinase (ATP): FRP1_23855.
- sn-Glycero-3-phosphocholine => sn-Glycerol 3-phosphate + Choline. sn-Glycero-3-phosphocholine + H2O <=> Choline + sn-Glycerol 3-phosphate (R01030, EC 3.1.4.46). Catalysed by glycerophosphoryl diester phosphodiesterase: FRP1_05570, FRP1_24385, FRP1_11965, FRP1_15915.
- sn-Glycerol 3-phosphate <=> Glycerone phosphate. sn-Glycerol 3-phosphate + NAD+ <=> Glycerone phosphate + NADH + H+ (R00842, EC 1.1.1.94). Catalysed by glycerol-3-phosphate dehydrogenase (NAD(P)+): FRP1_04125.
- 1-Acyl-sn-glycerol 3-phosphate => Phosphatidate. Phosphatidate + CoA <=> 1-Acyl-sn-glycerol 3-phosphate + Acyl-CoA (R02241, EC 2.3.1.51). Catalysed by 1-acyl-sn-glycerol-3-phosphate acyltransferase: FRP1_13675, FRP1_15720, FRP1_27240, FRP1_04120.
- sn-Glycerol 3-phosphate <=> Glycerone phosphate. sn-Glycerol 3-phosphate + NADP+ <=> Glycerone phosphate + NADPH + H+ (R00844, EC 1.1.1.94). Catalysed by glycerol-3-phosphate dehydrogenase (NAD(P)+): FRP1_04125.
- sn-Glycerol 3-phosphate <=> Glycerone phosphate. sn-Glycerol 3-phosphate + FAD <=> Glycerone phosphate + FADH2 (R00848, EC 1.1.5.3). Catalysed by glycerol-3-phosphate dehydrogenase: FRP1_19600.
- Ethanolamine <=> Acetaldehyde. Ethanolamine <=> Acetaldehyde + Ammonia (R00749, EC 4.3.1.7). Catalysed by ethanolamine ammonia-lyase large subunit: FRP1_01425; ethanolamine ammonia-lyase small subunit: FRP1_01420.
- sn-Glycero-3-phosphoethanolamine => Ethanolamine + sn-Glycerol 3-phosphate. sn-Glycero-3-phosphoethanolamine + H2O <=> Ethanolamine + sn-Glycerol 3-phosphate (R01470, EC 3.1.4.46). Catalysed by glycerophosphoryl diester phosphodiesterase: FRP1_05570, FRP1_24385, FRP1_11965, FRP1_15915.
- CDP-diacylglycerol => Phosphatidylglycerophosphate. CDP-diacylglycerol + sn-Glycerol 3-phosphate <=> CMP + Phosphatidylglycerophosphate (R01801, EC 2.7.8.5). Catalysed by CDP-diacylglycerol---glycerol-3-phosphate 3-phosphatidyltransferase: FRP1_18230, FRP1_08850.

Name of this pathway: Glycerophospholipid metabolism - Pseudonocardia sp. EC080625-04
KEGG pathway psee00564
Class: Metabolism > Lipid metabolism

Modules complete in this genome
- Phosphatidylcholine (PC) biosynthesis, PE => PC (M00091)
- Phosphatidylethanolamine (PE) biosynthesis, PA => PS => PE (M00093)
